1-acyl-sn-glycerol-3-phosphate acyltransferase delta (gene AGPAT4, UniProt Q9NRZ5, HMDBP04526, locus 6q26); also called 1-AGP acyltransferase 4, 1-AGPAT 4, 1-acylglycerol-3-phosphate O-acyltransferase 4, LPAAT-delta, Lysophosphatidic acid acyltransferase delta (part 11 of 11)

Organism: Homo sapiens

Associated metabolites
PA(i-15:0/18:1(9Z)-O(12,13)); PA(i-15:0/18:2(10E,12Z)+=O(9)); PA(i-15:0/18:2(9Z,11E)+=O(13)); PA(i-15:0/18:3(10,12,15)-OH(9)); PA(i-15:0/18:3(9,11,15)-OH(13)); PA(i-15:0/20:3(5Z,11Z,14Z)-O(8,9)); PA(i-15:0/20:3(5Z,8Z,11Z)-O(14R,15S)); PA(i-15:0/20:3(5Z,8Z,14Z)-O(11S,12R)); PA(i-15:0/20:3(6,8,11)-OH(5)); PA(i-15:0/20:3(8Z,11Z,14Z)-2OH(5,6)); PA(i-15:0/20:3(8Z,11Z,14Z)-O(5,6)); PA(i-15:0/20:4(5E,8Z,12Z,14Z)-OH(11R)); PA(i-15:0/20:4(5Z,7E,11Z,14Z)-OH(9)); PA(i-15:0/20:4(5Z,8Z,10E,14Z)-OH(12S)); PA(i-15:0/20:4(5Z,8Z,11Z,13E)+=O(15)); PA(i-15:0/20:4(5Z,8Z,11Z,13E)-OH(15S)); PA(i-15:0/20:4(5Z,8Z,11Z,14Z)-OH(16R)); PA(i-15:0/20:4(5Z,8Z,11Z,14Z)-OH(17)); PA(i-15:0/20:4(5Z,8Z,11Z,14Z)-OH(18R)); PA(i-15:0/20:4(5Z,8Z,11Z,14Z)-OH(19S)); PA(i-15:0/20:4(5Z,8Z,11Z,14Z)-OH(20)); PA(i-15:0/20:4(6E,8Z,11Z,13E)-2OH(5S,15S)); PA(i-15:0/20:4(6E,8Z,11Z,14Z)+=O(5)); PA(i-15:0/20:4(6E,8Z,11Z,14Z)-OH(5S)); PA(i-15:0/20:4(6Z,8E,10E,14Z)-2OH(5S,12R)); PA(i-15:0/20:4(7E,9E,11Z,13E)-3OH(5S,6R,15S)); PA(i-15:0/20:4(8Z,11Z,14Z,17Z)-2OH(5S,6R)); PA(i-15:0/20:5(5Z,8Z,10E,14Z,17Z)-OH(12)); PA(i-15:0/20:5(5Z,8Z,11Z,14Z,16E)-OH(18)); PA(i-15:0/20:5(5Z,8Z,11Z,14Z,16E)-OH(18R)); PA(i-15:0/20:5(6E,8Z,11Z,14Z,17Z)-OH(5)); PA(i-15:0/20:5(7Z,9Z,11E,13E,17Z)-3OH(5,6,15)); PA(i-15:0/22:5(4Z,7Z,10Z,13Z,19Z)-O(16,17)); PA(i-15:0/22:6(4Z,7Z,10Z,12E,16Z,19Z)-OH(14)); PA(i-15:0/22:6(4Z,7Z,10Z,13E,15E,19Z)-OH(17)); PA(i-15:0/22:6(4Z,7Z,11E,13Z,15E,19Z)-2OH(10S,17)); PA(i-15:0/22:6(4Z,8Z,10Z,13Z,16Z,19Z)-OH(7)); PA(i-15:0/22:6(5Z,7Z,10Z,13Z,16Z,19Z)-OH(4)); PA(i-15:0/22:6(5Z,8E,10Z,13Z,15E,19Z)-2OH(7S, 17S)); PA(i-15:0/5-iso PGF2VI); PA(i-15:0/6 keto-PGF1alpha); PA(i-15:0/LTE4); PA(i-15:0/PGD1); PA(i-15:0/PGD2); PA(i-15:0/PGE1); PA(i-15:0/PGE2); PA(i-15:0/PGF1alpha); PA(i-15:0/PGF2alpha); PA(i-15:0/PGJ2); PA(i-15:0/TXB2); PA(i-16:0/18:1(12Z)-2OH(9,10)); PA(i-16:0/18:1(12Z)-O(9S,10R)); PA(i-16:0/18:1(9Z)-O(12,13)); PA(i-16:0/18:2(10E,12Z)+=O(9)); PA(i-16:0/18:2(9Z,11E)+=O(13)); PA(i-16:0/18:3(10,12,15)-OH(9)); PA(i-16:0/18:3(9,11,15)-OH(13)); PA(i-16:0/20:3(5Z,11Z,14Z)-O(8,9)); PA(i-16:0/20:3(5Z,8Z,11Z)-O(14R,15S)); PA(i-16:0/20:3(5Z,8Z,14Z)-O(11S,12R)); PA(i-16:0/20:3(6,8,11)-OH(5)); PA(i-16:0/20:3(8Z,11Z,14Z)-2OH(5,6)); PA(i-16:0/20:3(8Z,11Z,14Z)-O(5,6)); PA(i-16:0/20:4(5E,8Z,12Z,14Z)-OH(11R)); PA(i-16:0/20:4(5Z,7E,11Z,14Z)-OH(9)); PA(i-16:0/20:4(5Z,8Z,10E,14Z)-OH(12S)); PA(i-16:0/20:4(5Z,8Z,11Z,13E)+=O(15)); PA(i-16:0/20:4(5Z,8Z,11Z,13E)-OH(15S)); PA(i-16:0/20:4(5Z,8Z,11Z,14Z)-OH(16R)); PA(i-16:0/20:4(5Z,8Z,11Z,14Z)-OH(17)); PA(i-16:0/20:4(5Z,8Z,11Z,14Z)-OH(18R)); PA(i-16:0/20:4(5Z,8Z,11Z,14Z)-OH(19S)); PA(i-16:0/20:4(5Z,8Z,11Z,14Z)-OH(20)); PA(i-16:0/20:4(6E,8Z,11Z,13E)-2OH(5S,15S)); PA(i-16:0/20:4(6E,8Z,11Z,14Z)+=O(5)); PA(i-16:0/20:4(6E,8Z,11Z,14Z)-OH(5S)); PA(i-16:0/20:4(6Z,8E,10E,14Z)-2OH(5S,12R)); PA(i-16:0/20:4(7E,9E,11Z,13E)-3OH(5S,6R,15S)); PA(i-16:0/20:4(8Z,11Z,14Z,17Z)-2OH(5S,6R)); PA(i-16:0/20:5(5Z,8Z,10E,14Z,17Z)-OH(12)); PA(i-16:0/20:5(5Z,8Z,11Z,14Z,16E)-OH(18)); PA(i-16:0/20:5(5Z,8Z,11Z,14Z,16E)-OH(18R)); PA(i-16:0/20:5(6E,8Z,11Z,14Z,17Z)-OH(5)); PA(i-16:0/20:5(7Z,9Z,11E,13E,17Z)-3OH(5,6,15)); PA(i-16:0/22:5(4Z,7Z,10Z,13Z,19Z)-O(16,17)); PA(i-16:0/22:6(4Z,7Z,10Z,12E,16Z,19Z)-OH(14)); PA(i-16:0/22:6(4Z,7Z,10Z,13E,15E,19Z)-OH(17)); PA(i-16:0/22:6(4Z,7Z,11E,13Z,15E,19Z)-2OH(10S,17)); PA(i-16:0/22:6(4Z,8Z,10Z,13Z,16Z,19Z)-OH(7)); PA(i-16:0/22:6(5Z,7Z,10Z,13Z,16Z,19Z)-OH(4)); PA(i-16:0/22:6(5Z,8E,10Z,13Z,15E,19Z)-2OH(7S, 17S)); PA(i-16:0/5-iso PGF2VI); PA(i-16:0/6 keto-PGF1alpha); PA(i-16:0/LTE4); PA(i-16:0/PGD1); PA(i-16:0/PGD2); PA(i-16:0/PGE1); PA(i-16:0/PGE2); PA(i-16:0/PGF1alpha); PA(i-16:0/PGF2alpha); PA(i-16:0/PGJ2); PA(i-16:0/TXB2); PA(i-17:0/18:1(12Z)-2OH(9,10)); PA(i-17:0/18:1(12Z)-O(9S,10R)); PA(i-17:0/18:1(9Z)-O(12,13)); PA(i-17:0/18:2(10E,12Z)+=O(9)); PA(i-17:0/18:2(9Z,11E)+=O(13)); PA(i-17:0/18:3(10,12,15)-OH(9)); PA(i-17:0/18:3(9,11,15)-OH(13)); PA(i-17:0/20:3(5Z,11Z,14Z)-O(8,9)); PA(i-17:0/20:3(5Z,8Z,11Z)-O(14R,15S)); PA(i-17:0/20:3(5Z,8Z,14Z)-O(11S,12R)); PA(i-17:0/20:3(6,8,11)-OH(5)); PA(i-17:0/20:3(8Z,11Z,14Z)-2OH(5,6)); PA(i-17:0/20:3(8Z,11Z,14Z)-O(5,6)); PA(i-17:0/20:4(5E,8Z,12Z,14Z)-OH(11R)); PA(i-17:0/20:4(5Z,7E,11Z,14Z)-OH(9)); PA(i-17:0/20:4(5Z,8Z,10E,14Z)-OH(12S)); PA(i-17:0/20:4(5Z,8Z,11Z,13E)+=O(15)); PA(i-17:0/20:4(5Z,8Z,11Z,13E)-OH(15S)); PA(i-17:0/20:4(5Z,8Z,11Z,14Z)-OH(16R)); PA(i-17:0/20:4(5Z,8Z,11Z,14Z)-OH(17)); PA(i-17:0/20:4(5Z,8Z,11Z,14Z)-OH(18R)); PA(i-17:0/20:4(5Z,8Z,11Z,14Z)-OH(19S)); PA(i-17:0/20:4(5Z,8Z,11Z,14Z)-OH(20)); PA(i-17:0/20:4(6E,8Z,11Z,13E)-2OH(5S,15S)); PA(i-17:0/20:4(6E,8Z,11Z,14Z)+=O(5)); PA(i-17:0/20:4(6E,8Z,11Z,14Z)-OH(5S)); PA(i-17:0/20:4(6Z,8E,10E,14Z)-2OH(5S,12R)); PA(i-17:0/20:4(7E,9E,11Z,13E)-3OH(5S,6R,15S)); PA(i-17:0/20:4(8Z,11Z,14Z,17Z)-2OH(5S,6R)); PA(i-17:0/20:5(5Z,8Z,10E,14Z,17Z)-OH(12)); PA(i-17:0/20:5(5Z,8Z,11Z,14Z,16E)-OH(18)); PA(i-17:0/20:5(5Z,8Z,11Z,14Z,16E)-OH(18R)); PA(i-17:0/20:5(6E,8Z,11Z,14Z,17Z)-OH(5)); PA(i-17:0/20:5(7Z,9Z,11E,13E,17Z)-3OH(5,6,15)); PA(i-17:0/22:5(4Z,7Z,10Z,13Z,19Z)-O(16,17)); PA(i-17:0/22:6(4Z,7Z,10Z,12E,16Z,19Z)-OH(14)); PA(i-17:0/22:6(4Z,7Z,10Z,13E,15E,19Z)-OH(17)); PA(i-17:0/22:6(4Z,7Z,11E,13Z,15E,19Z)-2OH(10S,17)); PA(i-17:0/22:6(5Z,7Z,10Z,13Z,16Z,19Z)-OH(4)); PA(i-17:0/22:6(5Z,8E,10Z,13Z,15E,19Z)-2OH(7S, 17S)); PA(i-17:0/5-iso PGF2VI); PA(i-17:0/6 keto-PGF1alpha); PA(i-17:0/LTE4); PA(i-17:0/PGD1); PA(i-17:0/PGD2); PA(i-17:0/PGE1); PA(i-17:0/PGE2); PA(i-17:0/PGF1alpha); PA(i-17:0/PGF2alpha); PA(i-17:0/PGJ2); PA(i-17:0/TXB2); PA(i-18:0/18:1(12Z)-2OH(9,10)); PA(i-18:0/18:1(12Z)-O(9S,10R)); PA(i-18:0/18:1(9Z)-O(12,13)); PA(i-18:0/18:2(10E,12Z)+=O(9)); PA(i-18:0/18:2(9Z,11E)+=O(13)); PA(i-18:0/18:3(10,12,15)-OH(9)); PA(i-18:0/18:3(9,11,15)-OH(13)); PA(i-18:0/20:3(5Z,11Z,14Z)-O(8,9)); PA(i-18:0/20:3(5Z,8Z,11Z)-O(14R,15S)); PA(i-18:0/20:3(5Z,8Z,14Z)-O(11S,12R)); PA(i-18:0/20:3(6,8,11)-OH(5)); PA(i-18:0/20:3(8Z,11Z,14Z)-2OH(5,6)); PA(i-18:0/20:3(8Z,11Z,14Z)-O(5,6)); PA(i-18:0/20:4(5E,8Z,12Z,14Z)-OH(11R)); PA(i-18:0/20:4(5Z,7E,11Z,14Z)-OH(9)); PA(i-18:0/20:4(5Z,8Z,10E,14Z)-OH(12S)); PA(i-18:0/20:4(5Z,8Z,11Z,13E)+=O(15)); PA(i-18:0/20:4(5Z,8Z,11Z,13E)-OH(15S)); PA(i-18:0/20:4(5Z,8Z,11Z,14Z)-OH(16R)); PA(i-18:0/20:4(5Z,8Z,11Z,14Z)-OH(17)); PA(i-18:0/20:4(5Z,8Z,11Z,14Z)-OH(18R)); PA(i-18:0/20:4(5Z,8Z,11Z,14Z)-OH(19S)); PA(i-18:0/20:4(5Z,8Z,11Z,14Z)-OH(20)); PA(i-18:0/20:4(6E,8Z,11Z,13E)-2OH(5S,15S)); PA(i-18:0/20:4(6E,8Z,11Z,14Z)+=O(5)); PA(i-18:0/20:4(6E,8Z,11Z,14Z)-OH(5S)); PA(i-18:0/20:4(6Z,8E,10E,14Z)-2OH(5S,12R)); PA(i-18:0/20:4(7E,9E,11Z,13E)-3OH(5S,6R,15S)); PA(i-18:0/20:4(8Z,11Z,14Z,17Z)-2OH(5S,6R)); PA(i-18:0/20:5(5Z,8Z,10E,14Z,17Z)-OH(12)); PA(i-18:0/20:5(5Z,8Z,11Z,14Z,16E)-OH(18)); PA(i-18:0/20:5(5Z,8Z,11Z,14Z,16E)-OH(18R)); PA(i-18:0/20:5(6E,8Z,11Z,14Z,17Z)-OH(5)); PA(i-18:0/20:5(7Z,9Z,11E,13E,17Z)-3OH(5,6,15)); PA(i-18:0/22:5(4Z,7Z,10Z,13Z,19Z)-O(16,17)); PA(i-18:0/22:6(4Z,7Z,10Z,12E,16Z,19Z)-OH(14)); PA(i-18:0/22:6(4Z,7Z,10Z,13E,15E,19Z)-OH(17)); PA(i-18:0/22:6(4Z,7Z,11E,13Z,15E,19Z)-2OH(10S,17)); PA(i-18:0/22:6(4Z,8Z,10Z,13Z,16Z,19Z)-OH(7)); PA(i-18:0/22:6(5Z,7Z,10Z,13Z,16Z,19Z)-OH(4)); PA(i-18:0/22:6(5Z,8E,10Z,13Z,15E,19Z)-2OH(7S, 17S)); PA(i-18:0/5-iso PGF2VI); PA(i-18:0/6 keto-PGF1alpha); PA(i-18:0/LTE4); PA(i-18:0/PGD1); PA(i-18:0/PGD2); PA(i-18:0/PGE1); PA(i-18:0/PGE2); PA(i-18:0/PGF1alpha); PA(i-18:0/PGF2alpha); PA(i-18:0/PGJ2); PA(i-18:0/TXB2); PA(i-19:0/18:1(12Z)-2OH(9,10)); PA(i-19:0/18:1(12Z)-O(9S,10R)); PA(i-19:0/18:1(9Z)-O(12,13)); PA(i-19:0/18:2(10E,12Z)+=O(9)); PA(i-19:0/18:2(9Z,11E)+=O(13)); PA(i-19:0/18:3(10,12,15)-OH(9)); PA(i-19:0/18:3(9,11,15)-OH(13)); PA(i-19:0/20:0); PA(i-19:0/20:3(5Z,11Z,14Z)-O(8,9)); PA(i-19:0/20:3(5Z,8Z,11Z)-O(14R,15S)); PA(i-19:0/20:3(5Z,8Z,14Z)-O(11S,12R)); PA(i-19:0/20:3(6,8,11)-OH(5)); PA(i-19:0/20:3(8Z,11Z,14Z)-2OH(5,6)); PA(i-19:0/20:3(8Z,11Z,14Z)-O(5,6)); PA(i-19:0/20:4(5E,8Z,12Z,14Z)-OH(11R)); PA(i-19:0/20:4(5Z,7E,11Z,14Z)-OH(9)); PA(i-19:0/20:4(5Z,8Z,10E,14Z)-OH(12S)); PA(i-19:0/20:4(5Z,8Z,11Z,13E)+=O(15)); PA(i-19:0/20:4(5Z,8Z,11Z,13E)-OH(15S)); PA(i-19:0/20:4(5Z,8Z,11Z,14Z)-OH(16R)); PA(i-19:0/20:4(5Z,8Z,11Z,14Z)-OH(17)); PA(i-19:0/20:4(5Z,8Z,11Z,14Z)-OH(18R)); PA(i-19:0/20:4(5Z,8Z,11Z,14Z)-OH(19S)); PA(i-19:0/20:4(5Z,8Z,11Z,14Z)-OH(20)); PA(i-19:0/20:4(6E,8Z,11Z,13E)-2OH(5S,15S)); PA(i-19:0/20:4(6E,8Z,11Z,14Z)+=O(5)); PA(i-19:0/20:4(6E,8Z,11Z,14Z)-OH(5S)); PA(i-19:0/20:4(6Z,8E,10E,14Z)-2OH(5S,12R)); PA(i-19:0/20:4(7E,9E,11Z,13E)-3OH(5S,6R,15S)); PA(i-19:0/20:4(8Z,11Z,14Z,17Z)-2OH(5S,6R)); PA(i-19:0/20:5(5Z,8Z,10E,14Z,17Z)-OH(12)); PA(i-19:0/20:5(5Z,8Z,11Z,14Z,16E)-OH(18)); PA(i-19:0/20:5(5Z,8Z,11Z,14Z,16E)-OH(18R)); PA(i-19:0/20:5(6E,8Z,11Z,14Z,17Z)-OH(5)); PA(i-19:0/20:5(7Z,9Z,11E,13E,17Z)-3OH(5,6,15)); PA(i-19:0/21:0); PA(i-19:0/22:0); PA(i-19:0/22:5(4Z,7Z,10Z,13Z,19Z)-O(16,17)); PA(i-19:0/22:6(4Z,7Z,10Z,12E,16Z,19Z)-OH(14)); PA(i-19:0/22:6(4Z,7Z,10Z,13E,15E,19Z)-OH(17)); PA(i-19:0/22:6(4Z,7Z,11E,13Z,15E,19Z)-2OH(10S,17)); PA(i-19:0/22:6(4Z,8Z,10Z,13Z,16Z,19Z)-OH(7)); PA(i-19:0/22:6(5Z,7Z,10Z,13Z,16Z,19Z)-OH(4)); PA(i-19:0/22:6(5Z,8E,10Z,13Z,15E,19Z)-2OH(7S, 17S)); PA(i-19:0/5-iso PGF2VI); PA(i-19:0/6 keto-PGF1alpha); PA(i-19:0/a-21:0); PA(i-19:0/a-25:0); PA(i-19:0/i-19:0); PA(i-19:0/i-20:0); PA(i-19:0/i-21:0); PA(i-19:0/i-22:0); PA(i-19:0/i-24:0); PA(i-19:0/LTE4); PA(i-19:0/PGD1); PA(i-19:0/PGD2); PA(i-19:0/PGE1); PA(i-19:0/PGE2); PA(i-19:0/PGF1alpha); PA(i-19:0/PGF2alpha); PA(i-19:0/PGJ2); PA(i-19:0/TXB2); PA(i-20:0/10:0); PA(i-20:0/12:0); PA(i-20:0/13:0); PA(i-20:0/14:0); PA(i-20:0/15:0); PA(i-20:0/16:0); PA(i-20:0/17:0); PA(i-20:0/18:0); PA(i-20:0/18:1(12Z)-2OH(9,10)); PA(i-20:0/18:1(12Z)-O(9S,10R)); PA(i-20:0/18:1(9Z)-O(12,13)); PA(i-20:0/18:2(10E,12Z)+=O(9)); PA(i-20:0/18:2(9Z,11E)+=O(13)); PA(i-20:0/18:3(10,12,15)-OH(9)); PA(i-20:0/18:3(9,11,15)-OH(13)); PA(i-20:0/19:0); PA(i-20:0/20:0); PA(i-20:0/20:3(5Z,11Z,14Z)-O(8,9)); PA(i-20:0/20:3(5Z,8Z,11Z)-O(14R,15S)); PA(i-20:0/20:3(5Z,8Z,14Z)-O(11S,12R)); PA(i-20:0/20:3(6,8,11)-OH(5)); PA(i-20:0/20:3(8Z,11Z,14Z)-2OH(5,6)); PA(i-20:0/20:3(8Z,11Z,14Z)-O(5,6)); PA(i-20:0/20:4(5E,8Z,12Z,14Z)-OH(11R)); PA(i-20:0/20:4(5Z,7E,11Z,14Z)-OH(9)); PA(i-20:0/20:4(5Z,8Z,10E,14Z)-OH(12S)); PA(i-20:0/20:4(5Z,8Z,11Z,13E)+=O(15)); PA(i-20:0/20:4(5Z,8Z,11Z,13E)-OH(15S)); PA(i-20:0/20:4(5Z,8Z,11Z,14Z)-OH(16R)); PA(i-20:0/20:4(5Z,8Z,11Z,14Z)-OH(17)); PA(i-20:0/20:4(5Z,8Z,11Z,14Z)-OH(18R)); PA(i-20:0/20:4(5Z,8Z,11Z,14Z)-OH(19S)); PA(i-20:0/20:4(5Z,8Z,11Z,14Z)-OH(20)); PA(i-20:0/20:4(6E,8Z,11Z,13E)-2OH(5S,15S)); PA(i-20:0/20:4(6E,8Z,11Z,14Z)+=O(5)); PA(i-20:0/20:4(6E,8Z,11Z,14Z)-OH(5S)); PA(i-20:0/20:4(6Z,8E,10E,14Z)-2OH(5S,12R)); PA(i-20:0/20:4(7E,9E,11Z,13E)-3OH(5S,6R,15S)); PA(i-20:0/20:4(8Z,11Z,14Z,17Z)-2OH(5S,6R)); PA(i-20:0/20:5(5Z,8Z,10E,14Z,17Z)-OH(12)); PA(i-20:0/20:5(5Z,8Z,11Z,14Z,16E)-OH(18)); PA(i-20:0/20:5(5Z,8Z,11Z,14Z,16E)-OH(18R)); PA(i-20:0/20:5(6E,8Z,11Z,14Z,17Z)-OH(5)); PA(i-20:0/20:5(7Z,9Z,11E,13E,17Z)-3OH(5,6,15)); PA(i-20:0/21:0); PA(i-20:0/22:0); PA(i-20:0/22:5(4Z,7Z,10Z,13Z,19Z)-O(16,17)); PA(i-20:0/22:6(4Z,7Z,10Z,12E,16Z,19Z)-OH(14)); PA(i-20:0/22:6(4Z,7Z,10Z,13E,15E,19Z)-OH(17)); PA(i-20:0/22:6(4Z,7Z,11E,13Z,15E,19Z)-2OH(10S,17)); PA(i-20:0/22:6(4Z,8Z,10Z,13Z,16Z,19Z)-OH(7)); PA(i-20:0/22:6(5Z,7Z,10Z,13Z,16Z,19Z)-OH(4)); PA(i-20:0/22:6(5Z,8E,10Z,13Z,15E,19Z)-2OH(7S, 17S)); PA(i-20:0/5-iso PGF2VI); PA(i-20:0/6 keto-PGF1alpha); PA(i-20:0/8:0); PA(i-20:0/a-13:0); PA(i-20:0/a-15:0); PA(i-20:0/a-17:0); PA(i-20:0/a-21:0); PA(i-20:0/a-25:0); PA(i-20:0/i-12:0); PA(i-20:0/i-13:0); PA(i-20:0/i-14:0); PA(i-20:0/i-15:0); PA(i-20:0/i-16:0); PA(i-20:0/i-17:0); PA(i-20:0/i-18:0); PA(i-20:0/i-19:0); PA(i-20:0/i-20:0); PA(i-20:0/i-21:0); PA(i-20:0/i-22:0); PA(i-20:0/i-24:0); PA(i-20:0/LTE4); PA(i-20:0/PGD1); PA(i-20:0/PGD2); PA(i-20:0/PGE1); PA(i-20:0/PGE2); PA(i-20:0/PGF1alpha); PA(i-20:0/PGF2alpha); PA(i-20:0/PGJ2); PA(i-20:0/TXB2); PA(i-21:0/10:0); PA(i-21:0/12:0); PA(i-21:0/13:0); PA(i-21:0/14:0); PA(i-21:0/15:0); PA(i-21:0/16:0); PA(i-21:0/17:0); PA(i-21:0/18:0); PA(i-21:0/18:1(12Z)-2OH(9,10)); PA(i-21:0/18:1(12Z)-O(9S,10R)); PA(i-21:0/18:1(9Z)-O(12,13)); PA(i-21:0/18:2(10E,12Z)+=O(9)); PA(i-21:0/18:2(9Z,11E)+=O(13)); PA(i-21:0/18:3(10,12,15)-OH(9)); PA(i-21:0/18:3(9,11,15)-OH(13)); PA(i-21:0/19:0); PA(i-21:0/20:0); PA(i-21:0/20:3(5Z,11Z,14Z)-O(8,9)); PA(i-21:0/20:3(5Z,8Z,11Z)-O(14R,15S)); PA(i-21:0/20:3(5Z,8Z,14Z)-O(11S,12R)); PA(i-21:0/20:3(6,8,11)-OH(5)); PA(i-21:0/20:3(8Z,11Z,14Z)-2OH(5,6)); PA(i-21:0/20:3(8Z,11Z,14Z)-O(5,6)); PA(i-21:0/20:4(5E,8Z,12Z,14Z)-OH(11R)); PA(i-21:0/20:4(5Z,7E,11Z,14Z)-OH(9)); PA(i-21:0/20:4(5Z,8Z,10E,14Z)-OH(12S)); PA(i-21:0/20:4(5Z,8Z,11Z,13E)+=O(15)); PA(i-21:0/20:4(5Z,8Z,11Z,13E)-OH(15S)); PA(i-21:0/20:4(5Z,8Z,11Z,14Z)-OH(16R)); PA(i-21:0/20:4(5Z,8Z,11Z,14Z)-OH(17)); PA(i-21:0/20:4(5Z,8Z,11Z,14Z)-OH(18R)); PA(i-21:0/20:4(5Z,8Z,11Z,14Z)-OH(19S)); PA(i-21:0/20:4(5Z,8Z,11Z,14Z)-OH(20)); PA(i-21:0/20:4(6E,8Z,11Z,13E)-2OH(5S,15S)); PA(i-21:0/20:4(6E,8Z,11Z,14Z)+=O(5)); PA(i-21:0/20:4(6E,8Z,11Z,14Z)-OH(5S)); PA(i-21:0/20:4(6Z,8E,10E,14Z)-2OH(5S,12R)); PA(i-21:0/20:4(7E,9E,11Z,13E)-3OH(5S,6R,15S)); PA(i-21:0/20:4(8Z,11Z,14Z,17Z)-2OH(5S,6R)); PA(i-21:0/20:5(5Z,8Z,10E,14Z,17Z)-OH(12)); PA(i-21:0/20:5(5Z,8Z,11Z,14Z,16E)-OH(18)); PA(i-21:0/20:5(5Z,8Z,11Z,14Z,16E)-OH(18R)); PA(i-21:0/20:5(6E,8Z,11Z,14Z,17Z)-OH(5)); PA(i-21:0/20:5(7Z,9Z,11E,13E,17Z)-3OH(5,6,15)); PA(i-21:0/21:0); PA(i-21:0/22:0); PA(i-21:0/22:5(4Z,7Z,10Z,13Z,19Z)-O(16,17)); PA(i-21:0/22:6(4Z,7Z,10Z,12E,16Z,19Z)-OH(14)); PA(i-21:0/22:6(4Z,7Z,10Z,13E,15E,19Z)-OH(17)); PA(i-21:0/22:6(4Z,7Z,11E,13Z,15E,19Z)-2OH(10S,17)); PA(i-21:0/22:6(4Z,8Z,10Z,13Z,16Z,19Z)-OH(7)); PA(i-21:0/22:6(5Z,7Z,10Z,13Z,16Z,19Z)-OH(4)); PA(i-21:0/22:6(5Z,8E,10Z,13Z,15E,19Z)-2OH(7S, 17S)); PA(i-21:0/5-iso PGF2VI); PA(i-21:0/6 keto-PGF1alpha)

Pathways
CDP-diacylglycerol biosynthesis; Glycerolipid metabolism (map00561); Glycerophospholipid metabolism (map00564)

Gene Ontology
Biological process: phosphatidic acid biosynthetic process; CDP-diacylglycerol biosynthetic process; triglyceride biosynthetic process; small molecule metabolic process
Cellular component: integral to membrane; endoplasmic reticulum membrane
Function: catalytic activity; acyltransferase activity; transferase activity, transferring acyl groups other than amino-acyl groups; transferase activity, transferring acyl groups; transferase activity
Molecular function: 1-acylglycerol-3-phosphate O-acyltransferase activity
Process: metabolic process

References
PMID 14574404, PMID 15489334, PMID 12975309, PMID 11487472